Gut microbiome atlas model msp_1584: Toluene degradation
Organism: Pseudoflavonifractor capillosus (metagenomic species pangenome msp_1584)
4 reactions.
The model file names no subsystems; reactions are grouped by the subsystem or pathway that their identifiers have in BiGG, VMH, KEGG or MetaCyc, so a group may be only a fragment of its pathway.

- H2O + NAD + p-Hydroxybenzaldehyde => NADH + 2 H+ + 4-Hydroxybenzoate in the cytosol. 4-hydroxybenzaldehyde:NAD+ oxidoreductase (EC 1.2.1.28, 1.2.1.64, 1.2.1.67), no gene assigned.
- H2O + NAD + Benzaldehyde => NADH + 2 H+ + Benzoate in the cytosol. Benzaldehyde:NAD+ oxidoreductase (EC 1.2.1.28), no gene assigned.
- (Hydroxymethylphenyl)succinyl-CoA => H2O + E-Phenylitaconyl-CoA in the cytosol. rxn03878 (EC 4.2.1.-), no gene assigned.
- H2O + NAD + 3-Hydroxybenzaldehyde => NADH + 2 H+ + 3-Hydroxybenzoate in the cytosol. 3-hydroxybenzaldehyde:NAD+ oxidoreductase (EC 1.2.1.28, 1.2.1.64), no gene assigned.